Propanoate metabolism in Escherichia coli O104 H4 str 11 4632 C5
Subsystem of AGORA2 Escherichia coli O104 H4 str 11 4632 C5, a genome-scale metabolic model of Escherichia coli O104 H4 str 11 4632 C5, version 2.01. It holds 17 reactions and 30 genes.

1. 2-Hydroxybutyrate:NAD+ Oxidoreductase, EC 1.1.1.27
   2-Hydroxybutyrate + NAD+ <-> 2-Oxobutanoate + H+ + NADH  (cytosol)
   Genes: EUOG_RS21655
   Rhea 36374; KEGG R01000; MetaNetX MNXR94796

2. 2-Oxobutanoate formate lyase, EC 2.3.1.54
   2-Oxobutanoate + CoA -> Formate + Propanoyl-CoA  (cytosol)
   Genes: (EUOG_RS19625 or EUOG_RS12965 or EUOG_RS24170) or EUOG_RS24170
   MetaNetX MNXR3938

3. Acylyl-CoA reductase
   H+ + NADPH + acryloyl-CoA(4-) <-> NADP+ + Propanoyl-CoA  (cytosol)
   Genes: WP_001281381.1

4. 2-Methylcitrate Synthase, EC 2.3.3.5
   H2O + Oxaloacetate + Propanoyl-CoA -> 2-methylcitrate(3-) + CoA + H+  (cytosol)
   Genes: (EUOG_RS15490 or WP_001285908.1) or EUOG_RS19330
   Rhea 23783; KEGG R00931; MetaNetX MNXR101417

5. 2-methylcitrate dehydratase, EC 4.2.1.79
   2-methylcitrate(3-) -> (Z)-but-2-ene-1,2,3-tricarboxylate + H2O  (cytosol)
   Genes: EUOG_RS15485 or WP_001275861.1
   MetaNetX MNXR33677

6. 2-methylisocitrate dehydratase, EC 4.2.1.99
   (Z)-but-2-ene-1,2,3-tricarboxylate + H2O -> (2S,3R)-3-hydroxybutane-1,2,3-tricarboxylate  (cytosol)

7. methylisocitrate lyase, EC 4.1.3.30
   (2S,3R)-3-hydroxybutane-1,2,3-tricarboxylate <-> Pyruvate + Succinate  (cytosol)
   Genes: WP_000052202.1 or EUOG_RS15495
   MetaNetX MNXR3442

8. Malonyl CoA pyruvate carboxytransferase
   Malonyl-CoA + Pyruvate <-> Acetyl-CoA + Oxaloacetate  (cytosol)
   Genes: EUOG_RS17985 or WP_000013042.1
   MetaNetX MNXR14578

9. S 2 Methyl 3 oxopropanoyl CoA pyruvate carboxyltransferase
   (S)-methylmalonyl-CoA(5-) + Pyruvate <-> Oxaloacetate + Propanoyl-CoA  (cytosol)
   Genes: EUOG_RS17985 or WP_000013042.1
   MetaNetX MNXR84576

10. Propanoyl-CoA:acetyl-CoA C-acyltransferase
   choloyl-CoA(4-) + Propanoyl-CoA <-> 3alpha,7alpha,12alpha-trihydroxy-24-oxo-5beta-cholestan-26-oyl-CoA(4-) + CoA  (cytosol)
   Genes: WP_001386606.1 or EUOG_RS15445

11. Phosphate acetyltransferase, EC 2.3.1.8
   phosphate + Propanoyl-CoA -> CoA + Propanoyl phosphate  (cytosol)
   Genes: WP_000086722.1 or EUOG_RS04150
   MetaNetX MNXR4501

12. Propionate kinase, EC 2.7.2.1
   ADP + Propanoyl phosphate <-> ATP + Propionate  (cytosol)
   Genes: (EUOG_RS24165 or WP_000095707.1 or EUOG_RS04155) or EUOG_RS24165 or EUOG_RS24165
   MetaNetX MNXR4375

13. Acetate Coenzyme A Ligase (ADP-Forming), EC 6.2.1.13
   ATP + CoA + Propionate -> ADP + phosphate + Propanoyl-CoA  (cytosol)
   Genes: EUOG_RS15480 and (WP_000078239.1 or EUOG_RS19030)
   MetaNetX MNXR95221

14. Acetyl Coenzyme A Synthase (Propionate), EC 6.2.1.17
   ATP + CoA + Propionate -> AMP + Propanoyl-CoA + Diphosphate  (cytosol)
   Genes: EUOG_RS15480
   MetaNetX MNXR95222

15. 3-Hydroxypropionate Dehydrogenase, EC 1.1.1.59
   3-hydroxypropionate + NAD+ <-> H+ + 3-oxopropanoate + NADH  (cytosol)
   Genes: EUOG_RS08700
   MetaNetX MNXR161

16. 3-Oxopropanoate:NADP+ oxidoreductase (decarboxylating, CoA-acetylating)
   CoA + 3-oxopropanoate + NADP+ <-> H+ + Malonyl-CoA + NADPH  (cytosol)
   Genes: WP_001289162.1 or WP_000799956.1 or EUOG_RS22675
   MetaNetX MNXR8994

17. Acetoacetyl Coenzyme A:Acetate Coa-Transferase, EC 6.2.1.16
   Acetoacetate + ATP + CoA -> Acetoacetyl-CoA + AMP + Diphosphate  (cytosol)
   Genes: unknown gene and (WP_001295492.1 or EUOG_RS06935)
   Rhea 16120; KEGG R01357; MetaNetX MNXR95136

Genes: EUOG_RS21655, EUOG_RS08700, WP_001295492.1, EUOG_RS06935, EUOG_RS15480, WP_000078239.1, EUOG_RS19030, WP_001281381.1, EUOG_RS17985, WP_000013042.1, EUOG_RS15485, WP_001275861.1, WP_000052202.1, EUOG_RS15495, EUOG_RS15490, WP_001285908.1, EUOG_RS19330, WP_001289162.1, WP_000799956.1, EUOG_RS22675, EUOG_RS19625, EUOG_RS12965, EUOG_RS24170, EUOG_RS24165, WP_000095707.1, EUOG_RS04155, WP_001386606.1, EUOG_RS15445, WP_000086722.1, EUOG_RS04150